Transport, Outer Membrane in an organism or community that the file does not name
Subsystem of P3_A12 (Mvgnu/glyclact), a genome-scale metabolic model of an organism or community that the file does not name. It holds 16 reactions.
The model file names no subsystems; reactions are grouped by the subsystem or pathway that their identifiers have in BiGG, VMH, KEGG or MetaCyc, so a group may be only a fragment of its pathway.

reaction | equation | compartment | EC | gene rule | PMID
14GLUCANtexi: 1,4-alpha-D-glucan transport via diffusion (extracellular to periplasm) irreversible | 1,4-alpha-D-glucan [extracellular space] → 1,4-alpha-D-glucan [periplasm] | several | 2.4.1.161 | - | -
25DKGLCNtex: 2 5 diketo D gluconate transport via diffusion  extracellular to periplasm | 2,5-diketo-D-gluconate [extracellular space] ⇌ 2,5-diketo-D-gluconate [periplasm] | several | - | - | -
2DHGLCNtex: Ketogluconate transport via diffusion  extracellular to periplasm | 2-Dehydro-D-gluconate [extracellular space] ⇌ 2-Dehydro-D-gluconate [periplasm] | several | - | - | -
AI2tex: Ai2 transport, outer membrane | (2R,4S)-2-methyl-2,3,3,4-tetrahydroxytetrahydrofuran [extracellular space] ⇌ (2R,4S)-2-methyl-2,3,3,4-tetrahydroxytetrahydrofuran [periplasm] | several | - | - | -
ASO4tex: Arsenate transporter (extracellular to periplasm) | Arsenate [extracellular space] ⇌ Arsenate [periplasm] | several | - | - | -
CELLex: Cellulose export system | Cellulose (n=4 repeating units) [periplasm] → Cellulose (n=4 repeating units) [extracellular space] | several | - | - | -
CHOLS_ex: CHOLS LPAREN ex RPAREN | Choline sulfate [extracellular space] ⇌ Choline sulfate [periplasm] | several | - | - | -
FADtex: FAD transport, outer membrane | Flavin adenine dinucleotide oxidized [periplasm] ⇌ Flavin adenine dinucleotide oxidized [extracellular space] | several | - | - | -
FEENTERtonex: Fe-enterobactin transport via ton system (extracellular) | Fe-enterobactin [extracellular space] + H+ [periplasm] → Fe-enterobactin [periplasm] + H+ [cytosol] | several | - | - | -
FMNtex: FMN transport, outer membrane | FMN C17H19N4O9P [periplasm] ⇌ FMN C17H19N4O9P [extracellular space] | several | - | - | -
HCO3tex: Bicarbonate transport via diffusion (extracellular to periplasm) | Bicarbonate [extracellular space] ⇌ Bicarbonate [periplasm] | several | - | - | -
LCYSTtex: L-cysteate transport via ABC system  (extracellular to periplasm) | L-Cysteate [extracellular space] ⇌ L-Cysteate [periplasm] | several | - | - | -
P_Xylt1: P xylene  outer membrane porin transport | P-methyltoluene [extracellular space] ⇌ P-methyltoluene [periplasm] | several | - | - | -
RHA80tex: R 3 Hydroxy acid transport diffusion C80  extracellular to periplasm | 3 hydroxyoctanoic acid [periplasm] ⇌ 3 hydroxyoctanoic acid [extracellular space] | several | - | - | -
SALCHS4FEtonex: Salmochelin S4 Fe III transport via ton system extracellular | H+ [periplasm] + Salmochelin-S4-Fe-III [extracellular space] → H+ [cytosol] + Salmochelin-S4-Fe-III [periplasm] | several | - | - | -
TNTtex: Trinitrotoluene transport via diffusion  extracellular to periplasm  irreversible | 2 4 6 Trinitrotoluene [extracellular space] → 2 4 6 Trinitrotoluene [periplasm] | several | - | - | -